AGORA 1.03 Shigella dysenteriae Sd197: ROS detoxification
Organism: Shigella dysenteriae Sd197
3 reactions and 6 genes.

- 2 proton + 2 superoxide -> Hydrogen peroxide + O2 in the cytosol. Superoxide Dismutase (EC 1.15.1.1), encoded by g.231.peg.3846 or g.231.peg.1349 or g.231.peg.1805.
- Hydrogen peroxide + Reduced thioredoxin -> 2 Water + Oxidized thioredoxin in the cytosol. hydrogen peroxide reductase (thioredoxin) (EC 1.11.1.15, 1.11.1.16), encoded by g.231.peg.4912.
- 2 Hydrogen peroxide -> 2 Water + O2 in the cytosol. Hydrogen-Peroxide:Hydrogen-Peroxide Oxidoreductase Ec:1.11.1.6, encoded by (g.231.peg.3437 or g.231.peg.3239) or (g.231.peg.3239 or g.231.peg.3437).